Cardiolipin Biosynthesis CL(i-12:0/i-12:0/a-13:0/i-21:0) (SMP0051095, PW052003)

Organism: Homo sapiens
Category: Disease

Summary:
Cardiolipin (CL) is an important component of the inner mitochondrial membrane where it constitutes about 20% of the total lipid composition. It is essential for the optimal function of numerous enzymes that are involved in mitochondrial energy metabolism. (Wikipedia) Cardiolipin biosynthesis occurs mainly in the mitochondria, but there also exists an alternative synthesis route for CDP-diacylglycerol that takes place in the endoplasmic reticulum. This second route may supplement this pathway. All membrane-localized enzymes are coloured dark green in the image. First, dihydroxyacetone phosphate (or glycerone phosphate) from glycolysis is used by the cytosolic enzyme glycerol-3-phosphate dehydrogenase [NAD(+)] to synthesize sn-glycerol 3-phosphate. Second, the mitochondrial outer membrane enzyme glycerol-3-phosphate acyltransferase esterifies an acyl-group to the sn-1 position of sn-glycerol 3-phosphate to form 1-acyl-sn-glycerol 3-phosphate (lysophosphatidic acid or LPA). Third, the enzyme 1-acyl-sn-glycerol-3-phosphate acyltransferase converts LPA into phosphatidic acid (PA or 1,2-diacyl-sn-glycerol 3-phosphate) by esterifying an acyl-group to the sn-2 position of the glycerol backbone. PA is then transferred to the inner mitochondrial membrane to continue cardiolipin synthesis. Fourth, magnesium-dependent phosphatidate cytidylyltransferase catalyzes the conversion of PA into CDP-diacylglycerol. Fifth, CDP-diacylglycerol--glycerol-3-phosphate 3-phosphatidyltransferase synthesizes phosphatidylglycerophosphate (PGP). Sixth, phosphatidylglycerophosphatase and protein-tyrosine phosphatase dephosphorylates PGP to form phosphatidylglycerol (PG). Last, cardiolipin synthase catalyzes the synthesis of cardiolipin by transferring a phosphatidyl group from a second CDP-diacylglycerol to PG. It requires a divalent metal cation cofactor. Newly synthesized cardiolipins undergo remodeling, a process carried out by the enzyme tafazzin. A mutated tafazzin gene disrupts this post-synthetic remodeling and causes Barth syndrome (BTHS), an X-linked human disease (PMID: 16973164). BTHS patients seem to lack acyl specificity and consequently, many potential cardiolipin species can exist (PMID: 16226238).

Proteins:
Phosphatidate cytidylyltransferase 2 (CDS2, O95674); Cardiolipin synthase (CRLS1, Q9UJA2); CDP-diacylglycerol--glycerol-3-phosphate 3-phosphatidyltransferase, mitochondrial (PGS1, Q32NB8); Glycerol-3-phosphate acyltransferase 1, mitochondrial (GPAM, Q9HCL2); Glycerol-3-phosphate dehydrogenase [NAD(+)], cytoplasmic (GPD1, P21695); Phosphatidylglycerophosphatase and protein-tyrosine phosphatase 1 (PTPMT1, Q8WUK0); 1-acyl-sn-glycerol-3-phosphate acyltransferase epsilon (AGPAT5, Q9NUQ2)

Metabolites:
CDP-DG(a-13:0/i-21:0); CDP-DG(i-12:0/i-12:0); CL(i-12:0/i-12:0/a-13:0/i-21:0); Coenzyme A; Cytidine monophosphate; Cytidine triphosphate; Dihydroxyacetone phosphate; Glycerol 3-phosphate; Hydrogen Ion; Isododecanoyl-CoA; LPA(i-12:0/0:0); NAD; NADH; PA(i-12:0/i-12:0); PG(i-12:0/i-12:0); PGP(i-12:0/i-12:0); Phosphate; Pyrophosphate; Water

Reactions:
1. NADH + Dihydroxyacetone phosphate + Hydrogen Ion => NAD + Glycerol 3-phosphate; enzyme: Glycerol-3-phosphate dehydrogenase [NAD(+)], cytoplasmic (GPD1)
2. Isododecanoyl-CoA + Glycerol 3-phosphate => Coenzyme A + LPA(i-12:0/0:0); enzyme: Glycerol-3-phosphate acyltransferase 1, mitochondrial (GPAM)
3. LPA(i-12:0/0:0) + Isododecanoyl-CoA => Coenzyme A + PA(i-12:0/i-12:0); enzyme: 1-acyl-sn-glycerol-3-phosphate acyltransferase epsilon (AGPAT5)
4. PA(i-12:0/i-12:0) + Cytidine triphosphate => Pyrophosphate + CDP-DG(i-12:0/i-12:0); enzyme: Phosphatidate cytidylyltransferase 2 (CDS2); EC 2.7.7.41
5. CDP-DG(i-12:0/i-12:0) + Glycerol 3-phosphate => Cytidine monophosphate + PGP(i-12:0/i-12:0); enzyme: CDP-diacylglycerol--glycerol-3-phosphate 3-phosphatidyltransferase, mitochondrial (PGS1); EC 2.7.8.5
6. Water + PGP(i-12:0/i-12:0) => PG(i-12:0/i-12:0) + Phosphate; enzyme: Phosphatidylglycerophosphatase and protein-tyrosine phosphatase 1 (PTPMT1)
7. PG(i-12:0/i-12:0) + CDP-DG(a-13:0/i-21:0) => Cytidine monophosphate + CL(i-12:0/i-12:0/a-13:0/i-21:0); enzyme: Cardiolipin synthase (CRLS1)

Linked pathways:
Glycolysis via Dihydroxyacetone phosphate

References:
PMID 16678169, PMID 21173190, PMID 22409430, PMID 18238778, PMID 16460752, PMID 24549054, PMID 7772607, PMID 14702039, PMID 17974005